Pathway: Degradation of flavonoids - Ruegeria sp. AD91A
KEGG pathway rua00946
Organism: Ruegeria sp. AD91A (Prokaryotes > Bacteria > Alphaproteobacteria > Ruegeria)
Derived from the reference map by orthology, which does not show that the pathway is active here.
Class: Metabolism > Biosynthesis of other secondary metabolites

Flavonoids are polyphenolic compounds with the C6-C3-C6 skeleton structure. Natural flavonoids, including their O-glycoside and C-glycoside forms, are synthesized as plant secondary metabolites and thus ubiquitously found in foods of plant origin. Because of the potential health benefits of dietary flavonoids, there has been much interest in characterizing the involvement of gut microbiome and identifying key metabolites and their interactions. For example, equol metabolized from soy products is known to have estrogenic activity.

Reactions
Daidzin => Daidzein. Daidzin + H2O <=> Daidzein + beta-D-Glucose (R13051, EC 3.2.1.21). Catalysed by beta-glucosidase: D1823_19480.
Genistin => Genistein. Genistin + H2O <=> Genistein + beta-D-Glucose (R13052, EC 3.2.1.21). Catalysed by beta-glucosidase: D1823_19480.
Isoquercitrin => Quercetin. Isoquercitrin + H2O <=> Quercetin + beta-D-Glucose (R13065, EC 3.2.1.21). Catalysed by beta-glucosidase: D1823_19480.
Naringenin 7-O-beta-D-glucoside => Naringenin. Naringenin 7-O-beta-D-glucoside + H2O <=> Naringenin + beta-D-Glucose (R13081, EC 3.2.1.21). Catalysed by beta-glucosidase: D1823_19480.
